Terpenoid backbone biosynthesis in Enterococcus faecalis ERV93
Subsystem of AGORA2 Enterococcus faecalis ERV93, a genome-scale metabolic model of Enterococcus faecalis ERV93, version 2.01. It holds 11 reactions and 13 genes.

1. geranylgeranyltranstransferase (GGTT), EC 2.5.1.81
   2-trans,6-trans,10-trans-geranylgeranyl diphosphate(3-) + Isopentenyl diphosphate => all-trans-Pentaprenyl diphosphate + Diphosphate  (cytosol)
   Genes: (HMPREF1343_RS15065 or HMPREF1343_RS08270) or HMPREF1343_RS15070

2. trans-pentaprenyltranstransferase (PPTT), EC 2.5.1.90
   Isopentenyl diphosphate + all-trans-Pentaprenyl diphosphate => all-trans-Hexaprenyl diphosphate + Diphosphate  (cytosol)
   Genes: (HMPREF1343_RS08270 or HMPREF1343_RS15065) or HMPREF1343_RS15070

3. trans-hexaprenyltranstransferase (HEXTT), EC 2.5.1.30
   all-trans-Hexaprenyl diphosphate + Isopentenyl diphosphate => all-trans-Heptaprenyl diphosphate + Diphosphate  (cytosol)
   Genes: (HMPREF1343_RS08270 or HMPREF1343_RS15065) and HMPREF1343_RS15070

4. all-trans-Heptaprenyltransferase (HETT), EC 2.5.1.90
   all-trans-Heptaprenyl diphosphate + Isopentenyl diphosphate => all-trans-Octaprenyl diphosphate + Diphosphate  (cytosol)

5. dimethylallyl-diphosphate:leachianone-G 2-dimethylallyltransferase (LCNGDMAT)
   Dimethylallyl diphosphate + Leachianone G <=> Diphosphate + Sophoraflavanone G  (cytosol)
   Genes: HMPREF1343_RS08495

6. 2-C-methyl-D-erythritol 4-phosphate cytidylyltransferase (MEPCT), EC 2.7.7.60
   2-C-methyl-D-erythritol 4-phosphate + CTP + H+ => 4-(cytidine 5-diphospho)-2-C-methyl-D-erythritol + Diphosphate  (cytosol)
   Genes: HMPREF1343_RS08545 or WP_002379609.1 or WP_002380521.1

7. 4-(cytidine 5-diphospho)-2-C-methyl-D-erythritol kinase (CDPMEK), EC 2.7.1.148
   4-(cytidine 5-diphospho)-2-C-methyl-D-erythritol + ATP => 2-phospho-4-(cytidine 5-diphospho)-2-C-methyl-D-erythritol + ADP + H+  (cytosol)
   Genes: HMPREF1343_RS16700

8. 2-C-methyl-D-erythritol 2,4-cyclodiphosphate synthase (MECDPS), EC 4.6.1.12
   2-phospho-4-(cytidine 5-diphospho)-2-C-methyl-D-erythritol => 2-C-methyl-D-erythritol 2,4-cyclodiphosphate + CMP  (cytosol)
   Genes: WP_002367570.1 or HMPREF1343_RS16745

9. dimethylallyl-diphosphate:naringenin 8-dimethylallyltransferase (NGNDMAT)
   Dimethylallyl diphosphate + Naringenin <=> Flavaprenin + Diphosphate  (cytosol)
   Genes: WP_002383158.1 or HMPREF1343_RS15095

10. S-prenyl-L-cysteine:oxygen oxidoreductase (PCYSOR)
   H2O + O2 + Prenyl-L-cysteine => L-cysteine + Hydrogen peroxide + Prenal  (cytosol)
   Genes: WP_002357448.1

11. prenyl transferase (PREN), EC 2.5.1.30
   Farnesyl diphosphate + 4 Isopentenyl diphosphate => all-trans-Heptaprenyl diphosphate + 4 Diphosphate  (cytosol)